leukotriene biosynthesis in [Clostridium] innocuum
Subsystem of Clostridium_innocuum_HFG2 (aitorres2/Analysis-of-Metabolic-Interactions-in-a-Synthetic-Consortium-Including-Butyrogenic-Gut-Microbes), a genome-scale metabolic model of [Clostridium] innocuum. It holds 12 reactions and 1 gene.

1. glutathione gamma-glutamylaminopeptidase (rxn00350_c0), EC 3.4.19.13
   H2O + GSH → L-Glutamate + Cys-Gly  (cytosol)
   Genes: contig_43_187964_186423

2. leukotriene-C4 hydrolase (rxn02727_c0), EC 2.3.2.2
   H2O + Leukotriene C4 ⇌ L-Glutamate + LTD4  (cytosol)
   Genes: contig_43_187964_186423

3. (5-Glutamyl)-peptide:amino-acid 5-glutamyltransferase (rxn02791_c0), EC 2.3.2.2
   L-Glutamate + L-3-Cyanoalanine ⇌ H2O + gamma-Glutamyl-beta-cyanoalanine  (cytosol)
   Genes: contig_43_187964_186423

4. gamma-glutamyltranspeptidase family protein (rxn02792_c0), EC 2.3.2.2
   H+ + L-Glutamate + L-3-Cyanoalanine → H2O + CO2 + gamma-Glutamyl-3-aminopropiononitrile  (cytosol)
   Genes: contig_43_187964_186423

5. gamma-Glutamyl-beta-aminopropiononitrile amidohydrolase (rxn14123_c0), EC 2.3.2.2
   L-Glutamate + 3-Aminopropiononitrile ⇌ H2O + gamma-Glutamyl-3-aminopropiononitrile  (cytosol)
   Genes: contig_43_187964_186423

6. (5-Glutamyl)-peptide:amino-acid 5-glutamyltransferase (rxn11577_c0), EC 2.3.2.2
   Leukotriene C4 + Amino acid ⇌ LTD4 + 5-L-Glutamyl amino acid  (cytosol)
   Genes: contig_43_187964_186423

7. (5-L-glutamyl)-peptide:amino-acid 5-glutamyltransferase (rxn06608_c0), EC 2.3.2.2
   H+ + (5-L-Glutamyl)-peptide + Amino acid ⇌ Peptide + 5-L-Glutamyl amino acid  (cytosol)
   Genes: contig_43_187964_186423

8. (5-L-glutamyl)-peptide:taurine 5-glutamyltransferase (rxn06025_c0), EC 2.3.2.2
   H+ + Taurine + (5-L-Glutamyl)-peptide ⇌ 5-Glutamyl-taurine + Peptide  (cytosol)
   Genes: contig_43_187964_186423

9. (5-L-glutamyl)-peptide:Se-Methylselenocysteine 5-glutamyltransferase (rxn06817_c0), EC 2.3.2.2
   H+ + (5-L-Glutamyl)-peptide + Se-Methylselenocysteine ⇌ Peptide + 5-L-Glutamyl-Se-methylselenocysteine  (cytosol)
   Genes: contig_43_187964_186423

10. glutathione:L-amino-acid 5-glutamyltransferase (rxn05952_c0), EC 2.3.2.2
   GSH + L-Amino acid ⇌ Cys-Gly + (5-L-Glutamyl)-L-amino acid  (cytosol)
   Genes: contig_43_187964_186423

11. gamma-glutamyltranspeptidase family protein (rxn06528_c0), EC 2.3.2.2
   H2O + R-S-Glutathione → L-Glutamate + R-S-Alanylglycine  (cytosol)
   Genes: contig_43_187964_186423

12. (5-Glutamyl)-peptide:amino-acid 5-glutamyltransferase (rxn11997_c0), EC 2.3.2.2
   H2O + H+ + R-S-Glutathione → L-Glutamate + R-S-Cysteinylglycine  (cytosol)
   Genes: contig_43_187964_186423